Organism: Homo sapiens
Category: Metabolic

Reactions and transport
1. NADH + Dihydroxyacetone phosphate + Hydrogen Ion => NAD + Glycerol 3-phosphate; catalyst: Glycerol-3-phosphate dehydrogenase [NAD(+)], cytoplasmic (GPD1)
2. Tetradecanoyl-CoA + Glycerol 3-phosphate => Coenzyme A + LPA(14:0/0:0); catalyst: Glycerol-3-phosphate acyltransferase 1, mitochondrial (GPAM)
3. LPA(14:0/0:0) + Stearidonoyl-CoA => Coenzyme A + PA(14:0/18:4(6Z,9Z,12Z,15Z)); catalyst: 1-acyl-sn-glycerol-3-phosphate acyltransferase alpha (AGPAT1)
4. PA(14:0/18:4(6Z,9Z,12Z,15Z)) + Water => Phosphate + DG(14:0/18:4(6Z,9Z,12Z,15Z)/0:0); catalyst: Phosphatidate phosphatase LPIN1 (LPIN1)
5. Docosanoyl-CoA + DG(14:0/18:4(6Z,9Z,12Z,15Z)/0:0) => Coenzyme A + TG(14:0/18:4(6Z,9Z,12Z,15Z)/22:0); catalyst: Diacylglycerol O-acyltransferase 1 (DGAT1)

Linked pathways
Glycolysis via Dihydroxyacetone phosphate

Proteins
Glycerol-3-phosphate acyltransferase 1, mitochondrial (GPAM, Q9HCL2); Glycerol-3-phosphate dehydrogenase [NAD(+)], cytoplasmic (GPD1, P21695); 1-acyl-sn-glycerol-3-phosphate acyltransferase alpha (AGPAT1, Q99943); Diacylglycerol O-acyltransferase 1 (DGAT1, O75907); Phosphatidate phosphatase LPIN1 (LPIN1, Q14693)

Metabolites
Coenzyme A; DG(14:0/18:4(6Z,9Z,12Z,15Z)/0:0); Dihydroxyacetone phosphate; Docosanoyl-CoA; Glycerol 3-phosphate; Hydrogen Ion; LPA(14:0/0:0); NAD; NADH; PA(14:0/18:4(6Z,9Z,12Z,15Z)); Phosphate; Stearidonoyl-CoA; TG(14:0/18:4(6Z,9Z,12Z,15Z)/22:0); Tetradecanoyl-CoA; Water

Description
A triglyceride (TG, triacylglycerol, TAG, or triacylglyceride) is an ester derived from glycerol and three fatty acids. Triglycerides are the main constituents of body fat in humans and other animals, as well as vegetable fat. They are also present in the blood to enable the bidirectional transference of adipose fat and blood glucose from the liver, and are a major component of human skin oils. (Wikipedia) De novo biosynthesis of triglycerides is also known as the phosphatidic acid pathway, and it is mainly associated with the liver and adipose tissue. All membrane-localized enzymes are coloured dark green in the image. First, dihydroxyacetone phosphate (or glycerone phosphate) from glycolysis is used by the cytosolic enzyme glycerol-3-phosphate dehydrogenase [NAD(+)] to synthesize sn-glycerol 3-phosphate. Second, the mitochondrial outer membrane enzyme glycerol-3-phosphate acyltransferase esterifies an acyl-group to the sn-1 position of sn-glycerol 3-phosphate to form 1-acyl-sn-glycerol 3-phosphate (lysophosphatidic acid or LPA). The next three steps are localized to the endoplasmic reticulum membrane. The enzyme 1-acyl-sn-glycerol-3-phosphate acyltransferase converts LPA into phosphatidic acid (1,2-diacyl-sn-glycerol 3-phosphate) by esterifying an acyl-group to the sn-2 position of the glycerol backbone. Next, magnesium-dependent phosphatidate phosphatase catalyzes the conversion of phosphatidic acid into diacylglycerol. Last, the enzyme diacylglycerol O-acyltransferase synthesizes triacylglycerol from diacylglycerol and a fatty acyl-CoA.

References
PMID 18238778, PMID 21873652, PMID 16214399, PMID 8944226, PMID 24549054, PMID 7772607, PMID 14702039, PMID 17974005

Pathway: De Novo Triacylglycerol Biosynthesis TG(14:0/18:4(6Z,9Z,12Z,15Z)/22:0) (SMP0016793, PW017668)